MIT1002_2OrMore_SEED_model (C-CoMP-STC/GEM-mit1002): Propanoate metabolism
Organism: Alteromonas macleodii
8 reactions and 8 genes.
The model file names no subsystems; reactions are grouped by the subsystem or pathway that their identifiers have in BiGG, VMH, KEGG or MetaCyc, so a group may be only a fragment of its pathway.

- ATP + Propionate <-> ADP + Propionyl phosphate in the cytosol_0. ATP propanoate phosphotransferase (EC 2.7.2.1, 2.7.2.15), encoded by MIT1002_01473.
- Phosphate + Propionyl-CoA <-> CoA + Propionyl phosphate in the cytosol_0. propanoyl CoA phosphate propanoyltransferase (EC 2.3.1.-, 2.3.1.222, 2.3.1.8), encoded by MIT1002_01474.
- Methylisocitrate <-> Pyruvate + Succinate in the cytosol_0. 2S 3R 3 hydroxybutane 1 2 3 tricarboxylate pyruvate lyase succinate forming (EC 4.1.3.30), encoded by MIT1002_03129.
- Glycerone-phosphate -> Phosphate + 2-Oxopropanal in the cytosol_0. glycerone phosphate phosphate lyase methylglyoxal forming (EC 4.2.3.3), encoded by MIT1002_00472.
- ATP + Propionate -> PPi + Propionyladenylate in the cytosol_0. ATP propanoate adenylyltransferase (EC 6.2.1.1, 6.2.1.17), encoded by MIT1002_03516 or MIT1002_01463.
- CoA + Propionyladenylate -> AMP + H+ + Propionyl-CoA in the cytosol_0. Propionyladenylate CoA propionyltransferase (EC 6.2.1.1, 6.2.1.17), encoded by MIT1002_01463 or MIT1002_03516.
- H2O + Oxaloacetate + Propionyl-CoA -> CoA + H+ + 2-Methylcitrate in the cytosol_0. propanoyl CoA oxaloacetate C propanoyltransferase thioester hydrolysing 1 carboxyethyl forming (EC 2.3.3.5, 4.1.3.31), encoded by MIT1002_03130.
- NAD + 1,2-Propanediol <-> NADH + H+ + L-Lactaldehyde in the cytosol_0. Propane-1,2-diol:NAD+ oxidoreductase (EC 1.1.1.77), encoded by MIT1002_01447.